Tryptophan metabolism in Clostridium botulinum (strain Langeland / NCTC 10281 / Type F)
Subsystem of Path2Models BMID000000140662, a genome-scale metabolic model of Clostridium botulinum (strain Langeland / NCTC 10281 / Type F). It holds 13 reactions and 9 genes.
The model assigns no subsystems; reactions are grouped by the KEGG pathway of their KEGG reaction, so a group may be only a fragment of its pathway. Arrows are two-way because the pipeline did not curate directions.

1. Acetyl-CoA:acetyl-CoA C-acetyltransferase (MNXR341_i), EC 2.3.1.16, 2.3.1.9
   CoA + acetoacetyl-CoA(4-) <=> 2 acetyl-CoA(4-)  (intracellular)
   Genes: CLI_3339

2. (S)-3-Hydroxybutanoyl-CoA hydro-lyase (MNXR1863_i), EC 4.2.1.-, 4.2.1.116, 4.2.1.17, 4.2.1.55
   H2O + crotonoyl-CoA(4-) <=> (S)-3-hydroxybutanoyl-CoA(4-)  (intracellular)
   Genes: CLI_3341 or MetaCyc_GJIE_3307_MONOMER

3. (S)-3-Hydroxybutanoyl-CoA:NAD+ oxidoreductase (MNXR2899_i), EC 1.1.1.157, 1.1.1.211, 1.1.1.35
   H(+) + NADH(2-) + acetoacetyl-CoA(4-) <=> (S)-3-hydroxybutanoyl-CoA(4-) + NAD(+)  (intracellular)
   Genes: CLI_3340

4. Indole-3-acetaldehyde:NAD+ oxidoreductase (MNXR654_i), EC 1.2.1.3
   H2O + indole-3-acetaldehyde + NAD(+) <=> 2 H(+) + NADH(2-) + indole-3-acetate  (intracellular)
   Genes: CLI_1188

5. Indole-3-acetamide amidohydrolase (MNXR55042_i), EC 3.5.1.4
   H2O + indole-3-acetamide <=> NH4(+) + indole-3-acetate  (intracellular)
   Genes: MetaCyc_GJIE_427_MONOMER or MetaCyc_GJIE_2249_MONOMER

6. 5-Hydroxykynurenamine:oxygen oxidoreductase(deaminating)(flavin-containing) (MNXR280_i), EC 1.4.3.4
   H2O + 5-hydroxykynurenamine + dioxygen <=> NH4(+) + H2O + hydrogen peroxide + quinoline-4,6-diol  (intracellular)
   Genes: CLI_1280

7. 3-Hydroxykynurenamine:oxygen oxidoreductase(deaminating)(flavin-containing) (MNXR54910_i), EC 1.4.3.4
   dioxygen + 3-Hydroxykynurenamine <=> NH4(+) + hydrogen peroxide + quinoline-4,8-diol  (intracellular)
   Genes: CLI_1280

8. 5-Hydroxytryptamine:oxygen oxidoreductase(deaminating)(flavin-containing) (MNXR276_i), EC 1.4.3.21, 1.4.3.22, 1.4.3.4
   H(+) + H2O + serotonin + dioxygen <=> H(+) + (5-hydroxyindol-3-yl)acetaldehyde + NH4(+) + hydrogen peroxide  (intracellular)
   Genes: CLI_1280

9. 5-Hydroxyindoleacetaldehyde:NAD+ oxidoreductase (MNXR275_i), EC 1.2.1.3
   2 H(+) + NADH(2-) + (5-hydroxyindol-3-yl)acetate <=> (5-hydroxyindol-3-yl)acetaldehyde + H2O + NAD(+)  (intracellular)
   Genes: CLI_1188

10. 5-hydroxyindoleacetaldehyde:oxygen oxidoreductase (MNXR274_i), EC 1.2.3.1
   H(+) + (5-hydroxyindol-3-yl)acetate + hydrogen peroxide <=> (5-hydroxyindol-3-yl)acetaldehyde + H2O + dioxygen  (intracellular)
   Genes: CLI_1188

11. Tryptamine:oxygen oxidoreductase(deaminating) (MNXR5148_i), EC 1.4.3.21, 1.4.3.22, 1.4.3.4
   H(+) + H2O + dioxygen + tryptaminium <=> H(+) + NH4(+) + hydrogen peroxide + indole-3-acetaldehyde  (intracellular)
   Genes: CLI_1280

12. indole-3-ethanol:NADP+ oxidoreductase (MNXR6875_i), EC 1.1.1.-, 1.1.1.191, 1.1.1.2
   H(+) + indole-3-acetaldehyde + NADPH <=> tryptophol + NADP(+)  (intracellular)
   Genes: MetaCyc_GJIE_2924_MONOMER

13. R04293 (MNXR4558_i)
   H2O + quinolinate(2-) <=> cis,cis-2-amino-3-(3-oxoprop-1-enyl)but-2-enedioate  (intracellular)

Genes: CLI_3339, CLI_1280, CLI_1188, CLI_3341, MetaCyc_GJIE_3307_MONOMER, CLI_3340, MetaCyc_GJIE_427_MONOMER, MetaCyc_GJIE_2249_MONOMER, MetaCyc_GJIE_2924_MONOMER